Aminoacyl-tRNA biosynthesis - Paenarthrobacter sp. YJN-5
KEGG pathway payj00970
Organism: Paenarthrobacter sp. YJN-5 (Prokaryotes > Bacteria > Actinomycetota > Paenarthrobacter)
Derived from the reference map by orthology, which does not show that the pathway is active here.
Only part of this genome's gene assignments is listed here.
Class: Genetic Information Processing > Translation

[Reactions]
- L-Alanine => L-Alanyl-tRNA. ATP + L-Alanine + tRNA(Ala) <=> AMP + Diphosphate + L-Alanyl-tRNA (R03038, EC 6.1.1.7). Catalysed by alanyl-tRNA synthetase: alaS (HMI59_10455).
- L-Asparaginyl-tRNA(Asn) => L-Aspartyl-tRNA(Asn). L-Asparaginyl-tRNA(Asn) + L-Glutamate + Orthophosphate + ADP <=> L-Aspartyl-tRNA(Asn) + L-Glutamine + ATP + H2O (R04212, EC 6.3.5.6). Catalysed by aspartyl-tRNA(Asn)/glutamyl-tRNA(Gln) amidotransferase subunit A: gatA (HMI59_14555); aspartyl-tRNA(Asn)/glutamyl-tRNA(Gln) amidotransferase subunit B: gatB (HMI59_14550); aspartyl-tRNA(Asn)/glutamyl-tRNA(Gln) amidotransferase subunit C: gatC (HMI59_14560).
- Glutaminyl-tRNA => L-Glutamyl-tRNA(Gln). Glutaminyl-tRNA + L-Glutamate + Orthophosphate + ADP <=> L-Glutamyl-tRNA(Gln) + L-Glutamine + ATP + H2O (R03905, EC 6.3.5.7). Catalysed by aspartyl-tRNA(Asn)/glutamyl-tRNA(Gln) amidotransferase subunit A: gatA; aspartyl-tRNA(Asn)/glutamyl-tRNA(Gln) amidotransferase subunit B: gatB; aspartyl-tRNA(Asn)/glutamyl-tRNA(Gln) amidotransferase subunit C: gatC.
- L-Lysine => L-Lysyl-tRNA. ATP + L-Lysine + tRNA(Lys) <=> AMP + Diphosphate + L-Lysyl-tRNA (R03658, EC 6.1.1.6). Catalysed by lysyl-tRNA synthetase, class II: lysS (HMI59_20375).
- L-Phenylalanine => L-Phenylalanyl-tRNA(Phe). ATP + L-Phenylalanine + tRNA(Phe) <=> AMP + Diphosphate + L-Phenylalanyl-tRNA(Phe) (R03660, EC 6.1.1.20). Catalysed by phenylalanyl-tRNA synthetase alpha chain: pheS (HMI59_13750).
- L-Serine => L-Seryl-tRNA(Ser). ATP + L-Serine + tRNA(Ser) <=> AMP + Diphosphate + L-Seryl-tRNA(Ser) (R03662, EC 6.1.1.11). Catalysed by seryl-tRNA synthetase: serS (HMI59_20650).
- L-Tryptophan => L-Tryptophanyl-tRNA(Trp). ATP + L-Tryptophan + tRNA(Trp) <=> AMP + Diphosphate + L-Tryptophanyl-tRNA(Trp) (R03664, EC 6.1.1.2). Catalysed by tryptophanyl-tRNA synthetase: trpS (HMI59_15490).
- L-Valine => L-Valyl-tRNA(Val). ATP + L-Valine + tRNA(Val) <=> AMP + Diphosphate + L-Valyl-tRNA(Val) (R03665, EC 6.1.1.9). Catalysed by valyl-tRNA synthetase: valS (HMI59_10020).
- L-Aspartate => L-Aspartyl-tRNA(Asp). tRNA(Asp) + L-Aspartate + ATP <=> L-Aspartyl-tRNA(Asp) + Diphosphate + AMP (R05577, EC 6.1.1.12). Catalysed by aspartyl-tRNA synthetase: aspS (HMI59_10420).
- L-Glutamate => L-Glutamyl-tRNA(Glu). tRNA(Glu) + L-Glutamate + ATP <=> L-Glutamyl-tRNA(Glu) + Diphosphate + AMP (R05578, EC 6.1.1.17). Catalysed by glutamyl-tRNA synthetase: gluQRS (HMI59_02270), HMI59_08580.
- L-Serine => L-Seryl-tRNA(Sec). ATP + L-Serine + tRNA(Sec) <=> AMP + Diphosphate + L-Seryl-tRNA(Sec) (R08218, EC 6.1.1.11). Catalysed by seryl-tRNA synthetase: serS.

[Other genes on the map]
- HMI59_14385: tRNA-Asn [K14220]
- HMI59_14390: tRNA-Asn [K14220]
- HMI59_21695: tRNA-Ile [K14227]
